Transport reactions in Homo sapiens (part 12 of 27)
Subsystem of ecModel (SysBioChalmers/EnzymeConstrained_humanModels), a genome-scale metabolic model of Homo sapiens. It holds 5462 reactions and 575 genes.

2173. (No1) (HMR_0300No1)
   4.6296e-05 prot_Q9Y2P4 [extracellular] + pmet_HMR_0300 [extracellular] -> 8,11-eicosadienoic acid [cytosol]
   Genes: SLC27A6

2174. HMR 0303 (HMR_0303)
   8,11-eicosadienoic acid [cytosol] + ATP [cytosol] + H2O [cytosol] -> 8,11-eicosadienoic acid [extracellular] + ADP [cytosol] + Pi [cytosol]
   Genes: ABCA1

2175. (No2) (HMR_0300No2)
   4.6296e-05 prot_P05413 [extracellular] + pmet_HMR_0300 [extracellular] -> 8,11-eicosadienoic acid [cytosol]
   Genes: FABP3

2176. (No3) (HMR_0300No3)
   4.6296e-05 prot_Q6PCB7 [extracellular] + pmet_HMR_0300 [extracellular] -> 8,11-eicosadienoic acid [cytosol]
   Genes: SLC27A1

2177. (No4) (HMR_0300No4)
   4.6296e-05 prot_P16671 [extracellular] + pmet_HMR_0300 [extracellular] -> 8,11-eicosadienoic acid [cytosol]
   Genes: CD36

2178. (No5) (HMR_0300No5)
   4.6296e-05 prot_Q5K4L6 [extracellular] + pmet_HMR_0300 [extracellular] -> 8,11-eicosadienoic acid [cytosol]
   Genes: SLC27A3

2179. (No6) (HMR_0300No6)
   4.6296e-05 prot_P12104 [extracellular] + pmet_HMR_0300 [extracellular] -> 8,11-eicosadienoic acid [cytosol]
   Genes: FABP2

2180. (No7) (HMR_0300No7)
   4.6296e-05 prot_P07148 [extracellular] + pmet_HMR_0300 [extracellular] -> 8,11-eicosadienoic acid [cytosol]
   Genes: FABP1

2181. (No8) (HMR_0300No8)
   4.6296e-05 prot_O15540 [extracellular] + pmet_HMR_0300 [extracellular] -> 8,11-eicosadienoic acid [cytosol]
   Genes: FABP7

2182. (No9) (HMR_0300No9)
   4.6296e-05 prot_Q01469 [extracellular] + pmet_HMR_0300 [extracellular] -> 8,11-eicosadienoic acid [cytosol]
   Genes: FABP5

2183. (No10) (HMR_0300No10)
   4.6296e-05 prot_Q6P1M0 [extracellular] + pmet_HMR_0300 [extracellular] -> 8,11-eicosadienoic acid [cytosol]
   Genes: SLC27A4

2184. (No11) (HMR_0300No11)
   4.6296e-05 prot_P51161 [extracellular] + pmet_HMR_0300 [extracellular] -> 8,11-eicosadienoic acid [cytosol]
   Genes: FABP6

2185. (No12) (HMR_0300No12)
   4.6296e-05 prot_P15090 [extracellular] + pmet_HMR_0300 [extracellular] -> 8,11-eicosadienoic acid [cytosol]
   Genes: FABP4

2186. (No13) (HMR_0300No13)
   4.6296e-05 prot_A6NFH5 [extracellular] + pmet_HMR_0300 [extracellular] -> 8,11-eicosadienoic acid [cytosol]
   Genes: FABP12

2187. (No14) (HMR_0300No14)
   4.6296e-05 prot_Q0Z7S8 [extracellular] + pmet_HMR_0300 [extracellular] -> 8,11-eicosadienoic acid [cytosol]
   Genes: FABP9

2188. (arm) (arm_HMR_0296)
   9-eicosenoic acid -> pmet_HMR_0296  (extracellular)
   Genes: SLC27A6 or FABP3 or SLC27A1 or CD36 or SLC27A3 or FABP2 or FABP1 or FABP7 or FABP5 or SLC27A4 or FABP6 or FABP4 or FABP12 or FABP9 or ENSG00000263163

2189. (No1) (HMR_0296No1)
   4.6296e-05 prot_Q9Y2P4 [extracellular] + pmet_HMR_0296 [extracellular] -> 9-eicosenoic acid [cytosol]
   Genes: SLC27A6

2190. HMR 0299 (HMR_0299)
   9-eicosenoic acid [cytosol] + ATP [cytosol] + H2O [cytosol] -> 9-eicosenoic acid [extracellular] + ADP [cytosol] + Pi [cytosol]
   Genes: ABCA1

2191. (No2) (HMR_0296No2)
   4.6296e-05 prot_P05413 [extracellular] + pmet_HMR_0296 [extracellular] -> 9-eicosenoic acid [cytosol]
   Genes: FABP3

2192. (No3) (HMR_0296No3)
   4.6296e-05 prot_Q6PCB7 [extracellular] + pmet_HMR_0296 [extracellular] -> 9-eicosenoic acid [cytosol]
   Genes: SLC27A1

2193. (No4) (HMR_0296No4)
   4.6296e-05 prot_P16671 [extracellular] + pmet_HMR_0296 [extracellular] -> 9-eicosenoic acid [cytosol]
   Genes: CD36

2194. (No5) (HMR_0296No5)
   4.6296e-05 prot_Q5K4L6 [extracellular] + pmet_HMR_0296 [extracellular] -> 9-eicosenoic acid [cytosol]
   Genes: SLC27A3

2195. (No6) (HMR_0296No6)
   4.6296e-05 prot_P12104 [extracellular] + pmet_HMR_0296 [extracellular] -> 9-eicosenoic acid [cytosol]
   Genes: FABP2

2196. (No7) (HMR_0296No7)
   4.6296e-05 prot_P07148 [extracellular] + pmet_HMR_0296 [extracellular] -> 9-eicosenoic acid [cytosol]
   Genes: FABP1

2197. (No8) (HMR_0296No8)
   4.6296e-05 prot_O15540 [extracellular] + pmet_HMR_0296 [extracellular] -> 9-eicosenoic acid [cytosol]
   Genes: FABP7

2198. (No9) (HMR_0296No9)
   4.6296e-05 prot_Q01469 [extracellular] + pmet_HMR_0296 [extracellular] -> 9-eicosenoic acid [cytosol]
   Genes: FABP5

2199. (No10) (HMR_0296No10)
   4.6296e-05 prot_Q6P1M0 [extracellular] + pmet_HMR_0296 [extracellular] -> 9-eicosenoic acid [cytosol]
   Genes: SLC27A4

2200. (No11) (HMR_0296No11)
   4.6296e-05 prot_P51161 [extracellular] + pmet_HMR_0296 [extracellular] -> 9-eicosenoic acid [cytosol]
   Genes: FABP6

2201. (No12) (HMR_0296No12)
   4.6296e-05 prot_P15090 [extracellular] + pmet_HMR_0296 [extracellular] -> 9-eicosenoic acid [cytosol]
   Genes: FABP4

2202. (No13) (HMR_0296No13)
   4.6296e-05 prot_A6NFH5 [extracellular] + pmet_HMR_0296 [extracellular] -> 9-eicosenoic acid [cytosol]
   Genes: FABP12

2203. (No14) (HMR_0296No14)
   4.6296e-05 prot_Q0Z7S8 [extracellular] + pmet_HMR_0296 [extracellular] -> 9-eicosenoic acid [cytosol]
   Genes: FABP9

2204. (arm) (arm_HMR_0244)
   9-heptadecylenic acid -> pmet_HMR_0244  (extracellular)
   Genes: SLC27A6 or FABP3 or SLC27A1 or CD36 or SLC27A3 or FABP2 or FABP1 or FABP7 or FABP5 or SLC27A4 or FABP6 or FABP4 or FABP12 or FABP9 or ENSG00000263163

2205. (No1) (HMR_0244No1)
   4.6296e-05 prot_Q9Y2P4 [extracellular] + pmet_HMR_0244 [extracellular] -> 9-heptadecylenic acid [cytosol]
   Genes: SLC27A6

2206. HMR 0247 (HMR_0247)
   9-heptadecylenic acid [cytosol] + ATP [cytosol] + H2O [cytosol] -> 9-heptadecylenic acid [extracellular] + ADP [cytosol] + Pi [cytosol]
   Genes: ABCA1

2207. (No2) (HMR_0244No2)
   4.6296e-05 prot_P05413 [extracellular] + pmet_HMR_0244 [extracellular] -> 9-heptadecylenic acid [cytosol]
   Genes: FABP3

2208. (No3) (HMR_0244No3)
   4.6296e-05 prot_Q6PCB7 [extracellular] + pmet_HMR_0244 [extracellular] -> 9-heptadecylenic acid [cytosol]
   Genes: SLC27A1

2209. (No4) (HMR_0244No4)
   4.6296e-05 prot_P16671 [extracellular] + pmet_HMR_0244 [extracellular] -> 9-heptadecylenic acid [cytosol]
   Genes: CD36

2210. (No5) (HMR_0244No5)
   4.6296e-05 prot_Q5K4L6 [extracellular] + pmet_HMR_0244 [extracellular] -> 9-heptadecylenic acid [cytosol]
   Genes: SLC27A3

2211. (No6) (HMR_0244No6)
   4.6296e-05 prot_P12104 [extracellular] + pmet_HMR_0244 [extracellular] -> 9-heptadecylenic acid [cytosol]
   Genes: FABP2

2212. (No7) (HMR_0244No7)
   4.6296e-05 prot_P07148 [extracellular] + pmet_HMR_0244 [extracellular] -> 9-heptadecylenic acid [cytosol]
   Genes: FABP1

2213. (No8) (HMR_0244No8)
   4.6296e-05 prot_O15540 [extracellular] + pmet_HMR_0244 [extracellular] -> 9-heptadecylenic acid [cytosol]
   Genes: FABP7

2214. (No9) (HMR_0244No9)
   4.6296e-05 prot_Q01469 [extracellular] + pmet_HMR_0244 [extracellular] -> 9-heptadecylenic acid [cytosol]
   Genes: FABP5

2215. (No10) (HMR_0244No10)
   4.6296e-05 prot_Q6P1M0 [extracellular] + pmet_HMR_0244 [extracellular] -> 9-heptadecylenic acid [cytosol]
   Genes: SLC27A4

2216. (No11) (HMR_0244No11)
   4.6296e-05 prot_P51161 [extracellular] + pmet_HMR_0244 [extracellular] -> 9-heptadecylenic acid [cytosol]
   Genes: FABP6

2217. (No12) (HMR_0244No12)
   4.6296e-05 prot_P15090 [extracellular] + pmet_HMR_0244 [extracellular] -> 9-heptadecylenic acid [cytosol]
   Genes: FABP4

2218. (No13) (HMR_0244No13)
   4.6296e-05 prot_A6NFH5 [extracellular] + pmet_HMR_0244 [extracellular] -> 9-heptadecylenic acid [cytosol]
   Genes: FABP12

2219. (No14) (HMR_0244No14)
   4.6296e-05 prot_Q0Z7S8 [extracellular] + pmet_HMR_0244 [extracellular] -> 9-heptadecylenic acid [cytosol]
   Genes: FABP9

2220. (arm) (arm_HMR_0412)
   adrenic acid -> pmet_HMR_0412  (extracellular)
   Genes: SLC27A6 or FABP3 or SLC27A1 or CD36 or SLC27A3 or FABP2 or FABP1 or FABP7 or FABP5 or SLC27A4 or FABP6 or FABP4 or FABP12 or FABP9 or ENSG00000263163

2221. (No1) (HMR_0412No1)
   4.6296e-05 prot_Q9Y2P4 [extracellular] + pmet_HMR_0412 [extracellular] -> adrenic acid [cytosol]
   Genes: SLC27A6

2222. HMR 0415 (HMR_0415)
   adrenic acid [cytosol] + ATP [cytosol] + H2O [cytosol] -> ADP [cytosol] + adrenic acid [extracellular] + Pi [cytosol]
   Genes: ABCA1

2223. (arm) (arm_HMR_8944)
   adrenic acid + Na+ -> pmet_HMR_8944  (extracellular)
   Genes: SLC27A6 or SLC27A1 or SLC27A3 or SLC27A4 or ENSG00000263163

2224. (No1) (HMR_8944No1)
   4.6296e-05 prot_Q9Y2P4 [extracellular] + pmet_HMR_8944 [extracellular] -> adrenic acid [cytosol] + Na+ [cytosol]
   Genes: SLC27A6

2225. (No2) (HMR_8944No2)
   4.6296e-05 prot_Q6PCB7 [extracellular] + pmet_HMR_8944 [extracellular] -> adrenic acid [cytosol] + Na+ [cytosol]
   Genes: SLC27A1

2226. (No3) (HMR_8944No3)
   4.6296e-05 prot_Q5K4L6 [extracellular] + pmet_HMR_8944 [extracellular] -> adrenic acid [cytosol] + Na+ [cytosol]
   Genes: SLC27A3

2227. (No4) (HMR_8944No4)
   4.6296e-05 prot_Q6P1M0 [extracellular] + pmet_HMR_8944 [extracellular] -> adrenic acid [cytosol] + Na+ [cytosol]
   Genes: SLC27A4

2228. (No2) (HMR_0412No2)
   4.6296e-05 prot_P05413 [extracellular] + pmet_HMR_0412 [extracellular] -> adrenic acid [cytosol]
   Genes: FABP3

2229. (No3) (HMR_0412No3)
   4.6296e-05 prot_Q6PCB7 [extracellular] + pmet_HMR_0412 [extracellular] -> adrenic acid [cytosol]
   Genes: SLC27A1

2230. (No4) (HMR_0412No4)
   4.6296e-05 prot_P16671 [extracellular] + pmet_HMR_0412 [extracellular] -> adrenic acid [cytosol]
   Genes: CD36

2231. (No5) (HMR_0412No5)
   4.6296e-05 prot_Q5K4L6 [extracellular] + pmet_HMR_0412 [extracellular] -> adrenic acid [cytosol]
   Genes: SLC27A3

2232. (No6) (HMR_0412No6)
   4.6296e-05 prot_P12104 [extracellular] + pmet_HMR_0412 [extracellular] -> adrenic acid [cytosol]
   Genes: FABP2

2233. (No7) (HMR_0412No7)
   4.6296e-05 prot_P07148 [extracellular] + pmet_HMR_0412 [extracellular] -> adrenic acid [cytosol]
   Genes: FABP1

2234. (No8) (HMR_0412No8)
   4.6296e-05 prot_O15540 [extracellular] + pmet_HMR_0412 [extracellular] -> adrenic acid [cytosol]
   Genes: FABP7

2235. (No9) (HMR_0412No9)
   4.6296e-05 prot_Q01469 [extracellular] + pmet_HMR_0412 [extracellular] -> adrenic acid [cytosol]
   Genes: FABP5

2236. (No10) (HMR_0412No10)
   4.6296e-05 prot_Q6P1M0 [extracellular] + pmet_HMR_0412 [extracellular] -> adrenic acid [cytosol]
   Genes: SLC27A4

2237. (No11) (HMR_0412No11)
   4.6296e-05 prot_P51161 [extracellular] + pmet_HMR_0412 [extracellular] -> adrenic acid [cytosol]
   Genes: FABP6

2238. (No12) (HMR_0412No12)
   4.6296e-05 prot_P15090 [extracellular] + pmet_HMR_0412 [extracellular] -> adrenic acid [cytosol]
   Genes: FABP4

2239. (No13) (HMR_0412No13)
   4.6296e-05 prot_A6NFH5 [extracellular] + pmet_HMR_0412 [extracellular] -> adrenic acid [cytosol]
   Genes: FABP12

2240. (No14) (HMR_0412No14)
   4.6296e-05 prot_Q0Z7S8 [extracellular] + pmet_HMR_0412 [extracellular] -> adrenic acid [cytosol]
   Genes: FABP9

2241. (arm) (arm_HMR_0312)
   behenic acid -> pmet_HMR_0312  (extracellular)
   Genes: SLC27A6 or FABP3 or SLC27A1 or CD36 or SLC27A3 or FABP2 or FABP1 or FABP7 or FABP5 or SLC27A4 or FABP6 or FABP4 or FABP12 or FABP9 or ENSG00000263163

2242. (No1) (HMR_0312No1)
   4.6296e-05 prot_Q9Y2P4 [extracellular] + pmet_HMR_0312 [extracellular] -> behenic acid [cytosol]
   Genes: SLC27A6

2243. HMR 0317 (HMR_0317)
   ATP [cytosol] + behenic acid [cytosol] + H2O [cytosol] -> ADP [cytosol] + behenic acid [extracellular] + Pi [cytosol]
   Genes: ABCA1

2244. (No2) (HMR_0312No2)
   4.6296e-05 prot_P05413 [extracellular] + pmet_HMR_0312 [extracellular] -> behenic acid [cytosol]
   Genes: FABP3

2245. (No3) (HMR_0312No3)
   4.6296e-05 prot_Q6PCB7 [extracellular] + pmet_HMR_0312 [extracellular] -> behenic acid [cytosol]
   Genes: SLC27A1

2246. (No4) (HMR_0312No4)
   4.6296e-05 prot_P16671 [extracellular] + pmet_HMR_0312 [extracellular] -> behenic acid [cytosol]
   Genes: CD36

2247. (No5) (HMR_0312No5)
   4.6296e-05 prot_Q5K4L6 [extracellular] + pmet_HMR_0312 [extracellular] -> behenic acid [cytosol]
   Genes: SLC27A3

2248. (No6) (HMR_0312No6)
   4.6296e-05 prot_P12104 [extracellular] + pmet_HMR_0312 [extracellular] -> behenic acid [cytosol]
   Genes: FABP2

2249. (No7) (HMR_0312No7)
   4.6296e-05 prot_P07148 [extracellular] + pmet_HMR_0312 [extracellular] -> behenic acid [cytosol]
   Genes: FABP1

2250. (No8) (HMR_0312No8)
   4.6296e-05 prot_O15540 [extracellular] + pmet_HMR_0312 [extracellular] -> behenic acid [cytosol]
   Genes: FABP7

2251. (No9) (HMR_0312No9)
   4.6296e-05 prot_Q01469 [extracellular] + pmet_HMR_0312 [extracellular] -> behenic acid [cytosol]
   Genes: FABP5

2252. (No10) (HMR_0312No10)
   4.6296e-05 prot_Q6P1M0 [extracellular] + pmet_HMR_0312 [extracellular] -> behenic acid [cytosol]
   Genes: SLC27A4

2253. (No11) (HMR_0312No11)
   4.6296e-05 prot_P51161 [extracellular] + pmet_HMR_0312 [extracellular] -> behenic acid [cytosol]
   Genes: FABP6

2254. (No12) (HMR_0312No12)
   4.6296e-05 prot_P15090 [extracellular] + pmet_HMR_0312 [extracellular] -> behenic acid [cytosol]
   Genes: FABP4

2255. (No13) (HMR_0312No13)
   4.6296e-05 prot_A6NFH5 [extracellular] + pmet_HMR_0312 [extracellular] -> behenic acid [cytosol]
   Genes: FABP12

2256. (No14) (HMR_0312No14)
   4.6296e-05 prot_Q0Z7S8 [extracellular] + pmet_HMR_0312 [extracellular] -> behenic acid [cytosol]
   Genes: FABP9

2257. (arm) (arm_HMR_0340)
   cerotic acid -> pmet_HMR_0340  (extracellular)
   Genes: SLC27A6 or FABP3 or SLC27A1 or CD36 or SLC27A3 or FABP2 or FABP1 or FABP7 or FABP5 or SLC27A4 or FABP6 or FABP4 or FABP12 or FABP9 or ENSG00000263163

2258. (No1) (HMR_0340No1)
   4.6296e-05 prot_Q9Y2P4 [extracellular] + pmet_HMR_0340 [extracellular] -> cerotic acid [cytosol]
   Genes: SLC27A6

2259. HMR 0343 (HMR_0343)
   ATP [cytosol] + cerotic acid [cytosol] + H2O [cytosol] -> ADP [cytosol] + cerotic acid [extracellular] + Pi [cytosol]
   Genes: ABCA1

2260. (No2) (HMR_0340No2)
   4.6296e-05 prot_P05413 [extracellular] + pmet_HMR_0340 [extracellular] -> cerotic acid [cytosol]
   Genes: FABP3

2261. (No3) (HMR_0340No3)
   4.6296e-05 prot_Q6PCB7 [extracellular] + pmet_HMR_0340 [extracellular] -> cerotic acid [cytosol]
   Genes: SLC27A1

2262. (No4) (HMR_0340No4)
   4.6296e-05 prot_P16671 [extracellular] + pmet_HMR_0340 [extracellular] -> cerotic acid [cytosol]
   Genes: CD36

2263. (No5) (HMR_0340No5)
   4.6296e-05 prot_Q5K4L6 [extracellular] + pmet_HMR_0340 [extracellular] -> cerotic acid [cytosol]
   Genes: SLC27A3

2264. (No6) (HMR_0340No6)
   4.6296e-05 prot_P12104 [extracellular] + pmet_HMR_0340 [extracellular] -> cerotic acid [cytosol]
   Genes: FABP2

2265. (No7) (HMR_0340No7)
   4.6296e-05 prot_P07148 [extracellular] + pmet_HMR_0340 [extracellular] -> cerotic acid [cytosol]
   Genes: FABP1

2266. (No8) (HMR_0340No8)
   4.6296e-05 prot_O15540 [extracellular] + pmet_HMR_0340 [extracellular] -> cerotic acid [cytosol]
   Genes: FABP7

2267. (No9) (HMR_0340No9)
   4.6296e-05 prot_Q01469 [extracellular] + pmet_HMR_0340 [extracellular] -> cerotic acid [cytosol]
   Genes: FABP5

2268. (No10) (HMR_0340No10)
   4.6296e-05 prot_Q6P1M0 [extracellular] + pmet_HMR_0340 [extracellular] -> cerotic acid [cytosol]
   Genes: SLC27A4

2269. (No11) (HMR_0340No11)
   4.6296e-05 prot_P51161 [extracellular] + pmet_HMR_0340 [extracellular] -> cerotic acid [cytosol]
   Genes: FABP6

2270. (No12) (HMR_0340No12)
   4.6296e-05 prot_P15090 [extracellular] + pmet_HMR_0340 [extracellular] -> cerotic acid [cytosol]
   Genes: FABP4

2271. (No13) (HMR_0340No13)
   4.6296e-05 prot_A6NFH5 [extracellular] + pmet_HMR_0340 [extracellular] -> cerotic acid [cytosol]
   Genes: FABP12

2272. (No14) (HMR_0340No14)
   4.6296e-05 prot_Q0Z7S8 [extracellular] + pmet_HMR_0340 [extracellular] -> cerotic acid [cytosol]
   Genes: FABP9

2273. (arm) (arm_HMR_0322)
   cis-cetoleic acid -> pmet_HMR_0322  (extracellular)
   Genes: SLC27A6 or FABP3 or SLC27A1 or CD36 or SLC27A3 or FABP2 or FABP1 or FABP7 or FABP5 or SLC27A4 or FABP6 or FABP4 or FABP12 or FABP9 or ENSG00000263163

2274. (No1) (HMR_0322No1)
   4.6296e-05 prot_Q9Y2P4 [extracellular] + pmet_HMR_0322 [extracellular] -> cis-cetoleic acid [cytosol]
   Genes: SLC27A6

2275. HMR 0325 (HMR_0325)
   ATP [cytosol] + cis-cetoleic acid [cytosol] + H2O [cytosol] -> ADP [cytosol] + cis-cetoleic acid [extracellular] + Pi [cytosol]
   Genes: ABCA1

2276. (No2) (HMR_0322No2)
   4.6296e-05 prot_P05413 [extracellular] + pmet_HMR_0322 [extracellular] -> cis-cetoleic acid [cytosol]
   Genes: FABP3

2277. (No3) (HMR_0322No3)
   4.6296e-05 prot_Q6PCB7 [extracellular] + pmet_HMR_0322 [extracellular] -> cis-cetoleic acid [cytosol]
   Genes: SLC27A1

2278. (No4) (HMR_0322No4)
   4.6296e-05 prot_P16671 [extracellular] + pmet_HMR_0322 [extracellular] -> cis-cetoleic acid [cytosol]
   Genes: CD36

2279. (No5) (HMR_0322No5)
   4.6296e-05 prot_Q5K4L6 [extracellular] + pmet_HMR_0322 [extracellular] -> cis-cetoleic acid [cytosol]
   Genes: SLC27A3

2280. (No6) (HMR_0322No6)
   4.6296e-05 prot_P12104 [extracellular] + pmet_HMR_0322 [extracellular] -> cis-cetoleic acid [cytosol]
   Genes: FABP2

2281. (No7) (HMR_0322No7)
   4.6296e-05 prot_P07148 [extracellular] + pmet_HMR_0322 [extracellular] -> cis-cetoleic acid [cytosol]
   Genes: FABP1

2282. (No8) (HMR_0322No8)
   4.6296e-05 prot_O15540 [extracellular] + pmet_HMR_0322 [extracellular] -> cis-cetoleic acid [cytosol]
   Genes: FABP7

2283. (No9) (HMR_0322No9)
   4.6296e-05 prot_Q01469 [extracellular] + pmet_HMR_0322 [extracellular] -> cis-cetoleic acid [cytosol]
   Genes: FABP5

2284. (No10) (HMR_0322No10)
   4.6296e-05 prot_Q6P1M0 [extracellular] + pmet_HMR_0322 [extracellular] -> cis-cetoleic acid [cytosol]
   Genes: SLC27A4

2285. (No11) (HMR_0322No11)
   4.6296e-05 prot_P51161 [extracellular] + pmet_HMR_0322 [extracellular] -> cis-cetoleic acid [cytosol]
   Genes: FABP6

2286. (No12) (HMR_0322No12)
   4.6296e-05 prot_P15090 [extracellular] + pmet_HMR_0322 [extracellular] -> cis-cetoleic acid [cytosol]
   Genes: FABP4

2287. (No13) (HMR_0322No13)
   4.6296e-05 prot_A6NFH5 [extracellular] + pmet_HMR_0322 [extracellular] -> cis-cetoleic acid [cytosol]
   Genes: FABP12

2288. (No14) (HMR_0322No14)
   4.6296e-05 prot_Q0Z7S8 [extracellular] + pmet_HMR_0322 [extracellular] -> cis-cetoleic acid [cytosol]
   Genes: FABP9

2289. (arm) (arm_HMR_0318)
   cis-erucic acid -> pmet_HMR_0318  (extracellular)
   Genes: SLC27A6 or FABP3 or SLC27A1 or CD36 or SLC27A3 or FABP2 or FABP1 or FABP7 or FABP5 or SLC27A4 or FABP6 or FABP4 or FABP12 or FABP9 or ENSG00000263163

2290. (No1) (HMR_0318No1)
   4.6296e-05 prot_Q9Y2P4 [extracellular] + pmet_HMR_0318 [extracellular] -> cis-erucic acid [cytosol]
   Genes: SLC27A6

2291. HMR 0321 (HMR_0321)
   ATP [cytosol] + cis-erucic acid [cytosol] + H2O [cytosol] -> ADP [cytosol] + cis-erucic acid [extracellular] + Pi [cytosol]
   Genes: ABCA1

2292. (No2) (HMR_0318No2)
   4.6296e-05 prot_P05413 [extracellular] + pmet_HMR_0318 [extracellular] -> cis-erucic acid [cytosol]
   Genes: FABP3

2293. (No3) (HMR_0318No3)
   4.6296e-05 prot_Q6PCB7 [extracellular] + pmet_HMR_0318 [extracellular] -> cis-erucic acid [cytosol]
   Genes: SLC27A1

2294. (No4) (HMR_0318No4)
   4.6296e-05 prot_P16671 [extracellular] + pmet_HMR_0318 [extracellular] -> cis-erucic acid [cytosol]
   Genes: CD36

2295. (No5) (HMR_0318No5)
   4.6296e-05 prot_Q5K4L6 [extracellular] + pmet_HMR_0318 [extracellular] -> cis-erucic acid [cytosol]
   Genes: SLC27A3

2296. (No6) (HMR_0318No6)
   4.6296e-05 prot_P12104 [extracellular] + pmet_HMR_0318 [extracellular] -> cis-erucic acid [cytosol]
   Genes: FABP2

2297. (No7) (HMR_0318No7)
   4.6296e-05 prot_P07148 [extracellular] + pmet_HMR_0318 [extracellular] -> cis-erucic acid [cytosol]
   Genes: FABP1

2298. (No8) (HMR_0318No8)
   4.6296e-05 prot_O15540 [extracellular] + pmet_HMR_0318 [extracellular] -> cis-erucic acid [cytosol]
   Genes: FABP7

2299. (No9) (HMR_0318No9)
   4.6296e-05 prot_Q01469 [extracellular] + pmet_HMR_0318 [extracellular] -> cis-erucic acid [cytosol]
   Genes: FABP5

2300. (No10) (HMR_0318No10)
   4.6296e-05 prot_Q6P1M0 [extracellular] + pmet_HMR_0318 [extracellular] -> cis-erucic acid [cytosol]
   Genes: SLC27A4

2301. (No11) (HMR_0318No11)
   4.6296e-05 prot_P51161 [extracellular] + pmet_HMR_0318 [extracellular] -> cis-erucic acid [cytosol]
   Genes: FABP6

2302. (No12) (HMR_0318No12)
   4.6296e-05 prot_P15090 [extracellular] + pmet_HMR_0318 [extracellular] -> cis-erucic acid [cytosol]
   Genes: FABP4

2303. (No13) (HMR_0318No13)
   4.6296e-05 prot_A6NFH5 [extracellular] + pmet_HMR_0318 [extracellular] -> cis-erucic acid [cytosol]
   Genes: FABP12

2304. (No14) (HMR_0318No14)
   4.6296e-05 prot_Q0Z7S8 [extracellular] + pmet_HMR_0318 [extracellular] -> cis-erucic acid [cytosol]
   Genes: FABP9

2305. (arm) (arm_HMR_0292)
   cis-gondoic acid -> pmet_HMR_0292  (extracellular)
   Genes: SLC27A6 or FABP3 or SLC27A1 or CD36 or SLC27A3 or FABP2 or FABP1 or FABP7 or FABP5 or SLC27A4 or FABP6 or FABP4 or FABP12 or FABP9 or ENSG00000263163

2306. (No1) (HMR_0292No1)
   4.6296e-05 prot_Q9Y2P4 [extracellular] + pmet_HMR_0292 [extracellular] -> cis-gondoic acid [cytosol]
   Genes: SLC27A6

2307. HMR_0295
   ATP [cytosol] + cis-gondoic acid [cytosol] + H2O [cytosol] -> ADP [cytosol] + cis-gondoic acid [extracellular] + Pi [cytosol]
   Genes: ABCA1

2308. Transport of 11-Cis-Eicosenoate, Active (arm) (arm_CE2510ABCt)
   ATP [cytosol] + cis-gondoic acid [extracellular] + H2O [cytosol] -> pmet_CE2510ABCt [cytosol]
   Genes: SLC27A5 or SLC27A6 or SLC27A1 or SLC27A2 or SLC27A3 or SLC27A4 or ENSG00000263163

2309. Transport of 11-Cis-Eicosenoate, Active (No1) (CE2510ABCtNo1)
   0.00017815 prot_Q9Y2P5 [extracellular] + pmet_CE2510ABCt [cytosol] -> ADP [cytosol] + cis-gondoic acid [cytosol] + H+ [cytosol] + Pi [cytosol]
   Genes: SLC27A5

2310. Transport of 11-Cis-Eicosenoate, Active (No2) (CE2510ABCtNo2)
   0.0095785 prot_Q9Y2P4 [extracellular] + pmet_CE2510ABCt [cytosol] -> ADP [cytosol] + cis-gondoic acid [cytosol] + H+ [cytosol] + Pi [cytosol]
   Genes: SLC27A6

2311. Transport of 11-Cis-Eicosenoate, Active (No3) (CE2510ABCtNo3)
   4.6296e-05 prot_Q6PCB7 [extracellular] + pmet_CE2510ABCt [cytosol] -> ADP [cytosol] + cis-gondoic acid [cytosol] + H+ [cytosol] + Pi [cytosol]
   Genes: SLC27A1

2312. Transport of 11-Cis-Eicosenoate, Active (No4) (CE2510ABCtNo4)
   0.0095785 prot_O14975 [extracellular] + pmet_CE2510ABCt [cytosol] -> ADP [cytosol] + cis-gondoic acid [cytosol] + H+ [cytosol] + Pi [cytosol]
   Genes: SLC27A2

2313. Transport of 11-Cis-Eicosenoate, Active (No5) (CE2510ABCtNo5)
   4.6296e-05 prot_Q5K4L6 [extracellular] + pmet_CE2510ABCt [cytosol] -> ADP [cytosol] + cis-gondoic acid [cytosol] + H+ [cytosol] + Pi [cytosol]
   Genes: SLC27A3

2314. Transport of 11-Cis-Eicosenoate, Active (No6) (CE2510ABCtNo6)
   4.6296e-05 prot_Q6P1M0 [extracellular] + pmet_CE2510ABCt [cytosol] -> ADP [cytosol] + cis-gondoic acid [cytosol] + H+ [cytosol] + Pi [cytosol]
   Genes: SLC27A4

2315. (No2) (HMR_0292No2)
   4.6296e-05 prot_P05413 [extracellular] + pmet_HMR_0292 [extracellular] -> cis-gondoic acid [cytosol]
   Genes: FABP3

2316. (No3) (HMR_0292No3)
   4.6296e-05 prot_Q6PCB7 [extracellular] + pmet_HMR_0292 [extracellular] -> cis-gondoic acid [cytosol]
   Genes: SLC27A1

2317. (No4) (HMR_0292No4)
   4.6296e-05 prot_P16671 [extracellular] + pmet_HMR_0292 [extracellular] -> cis-gondoic acid [cytosol]
   Genes: CD36

2318. (No5) (HMR_0292No5)
   4.6296e-05 prot_Q5K4L6 [extracellular] + pmet_HMR_0292 [extracellular] -> cis-gondoic acid [cytosol]
   Genes: SLC27A3

2319. (No6) (HMR_0292No6)
   4.6296e-05 prot_P12104 [extracellular] + pmet_HMR_0292 [extracellular] -> cis-gondoic acid [cytosol]
   Genes: FABP2

2320. (No7) (HMR_0292No7)
   4.6296e-05 prot_P07148 [extracellular] + pmet_HMR_0292 [extracellular] -> cis-gondoic acid [cytosol]
   Genes: FABP1

2321. (No8) (HMR_0292No8)
   4.6296e-05 prot_O15540 [extracellular] + pmet_HMR_0292 [extracellular] -> cis-gondoic acid [cytosol]
   Genes: FABP7

2322. (No9) (HMR_0292No9)
   4.6296e-05 prot_Q01469 [extracellular] + pmet_HMR_0292 [extracellular] -> cis-gondoic acid [cytosol]
   Genes: FABP5

2323. (No10) (HMR_0292No10)
   4.6296e-05 prot_Q6P1M0 [extracellular] + pmet_HMR_0292 [extracellular] -> cis-gondoic acid [cytosol]
   Genes: SLC27A4

2324. (No11) (HMR_0292No11)
   4.6296e-05 prot_P51161 [extracellular] + pmet_HMR_0292 [extracellular] -> cis-gondoic acid [cytosol]
   Genes: FABP6

2325. (No12) (HMR_0292No12)
   4.6296e-05 prot_P15090 [extracellular] + pmet_HMR_0292 [extracellular] -> cis-gondoic acid [cytosol]
   Genes: FABP4

2326. (No13) (HMR_0292No13)
   4.6296e-05 prot_A6NFH5 [extracellular] + pmet_HMR_0292 [extracellular] -> cis-gondoic acid [cytosol]
   Genes: FABP12

2327. (No14) (HMR_0292No14)
   4.6296e-05 prot_Q0Z7S8 [extracellular] + pmet_HMR_0292 [extracellular] -> cis-gondoic acid [cytosol]
   Genes: FABP9

2328. (arm) (arm_HMR_0258)
   cis-vaccenic acid -> pmet_HMR_0258  (extracellular)
   Genes: SLC27A6 or FABP3 or SLC27A1 or CD36 or SLC27A3 or FABP2 or FABP1 or FABP7 or FABP5 or SLC27A4 or FABP6 or FABP4 or FABP12 or FABP9 or ENSG00000263163

2329. (No1) (HMR_0258No1)
   4.6296e-05 prot_Q9Y2P4 [extracellular] + pmet_HMR_0258 [extracellular] -> cis-vaccenic acid [cytosol]
   Genes: SLC27A6

2330. HMR 0261 (HMR_0261)
   ATP [cytosol] + cis-vaccenic acid [cytosol] + H2O [cytosol] -> ADP [cytosol] + cis-vaccenic acid [extracellular] + Pi [cytosol]
   Genes: ABCA1

2331. (No2) (HMR_0258No2)
   4.6296e-05 prot_P05413 [extracellular] + pmet_HMR_0258 [extracellular] -> cis-vaccenic acid [cytosol]
   Genes: FABP3

2332. (No3) (HMR_0258No3)
   4.6296e-05 prot_Q6PCB7 [extracellular] + pmet_HMR_0258 [extracellular] -> cis-vaccenic acid [cytosol]
   Genes: SLC27A1

2333. (No4) (HMR_0258No4)
   4.6296e-05 prot_P16671 [extracellular] + pmet_HMR_0258 [extracellular] -> cis-vaccenic acid [cytosol]
   Genes: CD36

2334. (No5) (HMR_0258No5)
   4.6296e-05 prot_Q5K4L6 [extracellular] + pmet_HMR_0258 [extracellular] -> cis-vaccenic acid [cytosol]
   Genes: SLC27A3

2335. (No6) (HMR_0258No6)
   4.6296e-05 prot_P12104 [extracellular] + pmet_HMR_0258 [extracellular] -> cis-vaccenic acid [cytosol]
   Genes: FABP2

2336. (No7) (HMR_0258No7)
   4.6296e-05 prot_P07148 [extracellular] + pmet_HMR_0258 [extracellular] -> cis-vaccenic acid [cytosol]
   Genes: FABP1

2337. (No8) (HMR_0258No8)
   4.6296e-05 prot_O15540 [extracellular] + pmet_HMR_0258 [extracellular] -> cis-vaccenic acid [cytosol]
   Genes: FABP7

2338. (No9) (HMR_0258No9)
   4.6296e-05 prot_Q01469 [extracellular] + pmet_HMR_0258 [extracellular] -> cis-vaccenic acid [cytosol]
   Genes: FABP5

2339. (No10) (HMR_0258No10)
   4.6296e-05 prot_Q6P1M0 [extracellular] + pmet_HMR_0258 [extracellular] -> cis-vaccenic acid [cytosol]
   Genes: SLC27A4

2340. (No11) (HMR_0258No11)
   4.6296e-05 prot_P51161 [extracellular] + pmet_HMR_0258 [extracellular] -> cis-vaccenic acid [cytosol]
   Genes: FABP6

2341. (No12) (HMR_0258No12)
   4.6296e-05 prot_P15090 [extracellular] + pmet_HMR_0258 [extracellular] -> cis-vaccenic acid [cytosol]
   Genes: FABP4

2342. (No13) (HMR_0258No13)
   4.6296e-05 prot_A6NFH5 [extracellular] + pmet_HMR_0258 [extracellular] -> cis-vaccenic acid [cytosol]
   Genes: FABP12

2343. (No14) (HMR_0258No14)
   4.6296e-05 prot_Q0Z7S8 [extracellular] + pmet_HMR_0258 [extracellular] -> cis-vaccenic acid [cytosol]
   Genes: FABP9

2344. (arm) (arm_HMR_0376)
   DHA -> pmet_HMR_0376  (extracellular)
   Genes: SLC27A6 or FABP3 or SLC27A1 or CD36 or SLC27A3 or FABP2 or FABP1 or FABP7 or FABP5 or SLC27A4 or FABP6 or FABP4 or FABP12 or FABP9 or ENSG00000263163

2345. (No1) (HMR_0376No1)
   4.6296e-05 prot_Q9Y2P4 [extracellular] + pmet_HMR_0376 [extracellular] -> DHA [cytosol]
   Genes: SLC27A6

2346. HMR_0379
   ATP [cytosol] + DHA [cytosol] + H2O [cytosol] -> ADP [cytosol] + DHA [extracellular] + Pi [cytosol]
   Genes: ABCA1

2347. (arm) (arm_HMR_8945)
   DHA + Na+ -> pmet_HMR_8945  (extracellular)
   Genes: SLC27A6 or SLC27A1 or SLC27A3 or SLC27A4 or ENSG00000263163

2348. (No1) (HMR_8945No1)
   4.6296e-05 prot_Q9Y2P4 [extracellular] + pmet_HMR_8945 [extracellular] -> DHA [cytosol] + Na+ [cytosol]
   Genes: SLC27A6

2349. (No2) (HMR_8945No2)
   4.6296e-05 prot_Q6PCB7 [extracellular] + pmet_HMR_8945 [extracellular] -> DHA [cytosol] + Na+ [cytosol]
   Genes: SLC27A1

2350. (No3) (HMR_8945No3)
   4.6296e-05 prot_Q5K4L6 [extracellular] + pmet_HMR_8945 [extracellular] -> DHA [cytosol] + Na+ [cytosol]
   Genes: SLC27A3

2351. (No4) (HMR_8945No4)
   4.6296e-05 prot_Q6P1M0 [extracellular] + pmet_HMR_8945 [extracellular] -> DHA [cytosol] + Na+ [cytosol]
   Genes: SLC27A4

2352. (No2) (HMR_0376No2)
   4.6296e-05 prot_P05413 [extracellular] + pmet_HMR_0376 [extracellular] -> DHA [cytosol]
   Genes: FABP3

2353. (No3) (HMR_0376No3)
   4.6296e-05 prot_Q6PCB7 [extracellular] + pmet_HMR_0376 [extracellular] -> DHA [cytosol]
   Genes: SLC27A1

2354. (No4) (HMR_0376No4)
   4.6296e-05 prot_P16671 [extracellular] + pmet_HMR_0376 [extracellular] -> DHA [cytosol]
   Genes: CD36

2355. (No5) (HMR_0376No5)
   4.6296e-05 prot_Q5K4L6 [extracellular] + pmet_HMR_0376 [extracellular] -> DHA [cytosol]
   Genes: SLC27A3

2356. (No6) (HMR_0376No6)
   4.6296e-05 prot_P12104 [extracellular] + pmet_HMR_0376 [extracellular] -> DHA [cytosol]
   Genes: FABP2

2357. (No7) (HMR_0376No7)
   4.6296e-05 prot_P07148 [extracellular] + pmet_HMR_0376 [extracellular] -> DHA [cytosol]
   Genes: FABP1

2358. (No8) (HMR_0376No8)
   4.6296e-05 prot_O15540 [extracellular] + pmet_HMR_0376 [extracellular] -> DHA [cytosol]
   Genes: FABP7

2359. (No9) (HMR_0376No9)
   4.6296e-05 prot_Q01469 [extracellular] + pmet_HMR_0376 [extracellular] -> DHA [cytosol]
   Genes: FABP5

2360. (No10) (HMR_0376No10)
   4.6296e-05 prot_Q6P1M0 [extracellular] + pmet_HMR_0376 [extracellular] -> DHA [cytosol]
   Genes: SLC27A4

2361. (No11) (HMR_0376No11)
   4.6296e-05 prot_P51161 [extracellular] + pmet_HMR_0376 [extracellular] -> DHA [cytosol]
   Genes: FABP6

2362. (No12) (HMR_0376No12)
   4.6296e-05 prot_P15090 [extracellular] + pmet_HMR_0376 [extracellular] -> DHA [cytosol]
   Genes: FABP4

2363. (No13) (HMR_0376No13)
   4.6296e-05 prot_A6NFH5 [extracellular] + pmet_HMR_0376 [extracellular] -> DHA [cytosol]
   Genes: FABP12

2364. (No14) (HMR_0376No14)
   4.6296e-05 prot_Q0Z7S8 [extracellular] + pmet_HMR_0376 [extracellular] -> DHA [cytosol]
   Genes: FABP9

2365. (arm) (arm_HMR_0404)
   dihomo-gamma-linolenate -> pmet_HMR_0404  (extracellular)
   Genes: SLC27A6 or FABP3 or SLC27A1 or CD36 or SLC27A3 or FABP2 or FABP1 or FABP7 or FABP5 or SLC27A4 or FABP6 or FABP4 or FABP12 or FABP9 or ENSG00000263163

2366. (No1) (HMR_0404No1)
   4.6296e-05 prot_Q9Y2P4 [extracellular] + pmet_HMR_0404 [extracellular] -> dihomo-gamma-linolenate [cytosol]
   Genes: SLC27A6

2367. HMR_0407
   ATP [cytosol] + dihomo-gamma-linolenate [cytosol] + H2O [cytosol] -> ADP [cytosol] + dihomo-gamma-linolenate [extracellular] + Pi [cytosol]
   Genes: ABCA1

2368. ATP-Binding Cassette (ABC) Tcdb:3.A.1.211.1 (r1525), EC 1.3.1.27
   ATP [cytosol] + dihomo-gamma-linolenate [cytosol] + H2O [cytosol] -> ADP [cytosol] + dihomo-gamma-linolenate [extracellular] + H+ [cytosol] + Pi [cytosol]
   Genes: ABCA1

2369. (No2) (HMR_0404No2)
   4.6296e-05 prot_P05413 [extracellular] + pmet_HMR_0404 [extracellular] -> dihomo-gamma-linolenate [cytosol]
   Genes: FABP3

2370. (No3) (HMR_0404No3)
   4.6296e-05 prot_Q6PCB7 [extracellular] + pmet_HMR_0404 [extracellular] -> dihomo-gamma-linolenate [cytosol]
   Genes: SLC27A1

2371. (No4) (HMR_0404No4)
   4.6296e-05 prot_P16671 [extracellular] + pmet_HMR_0404 [extracellular] -> dihomo-gamma-linolenate [cytosol]
   Genes: CD36

2372. (No5) (HMR_0404No5)
   4.6296e-05 prot_Q5K4L6 [extracellular] + pmet_HMR_0404 [extracellular] -> dihomo-gamma-linolenate [cytosol]
   Genes: SLC27A3

2373. (No6) (HMR_0404No6)
   4.6296e-05 prot_P12104 [extracellular] + pmet_HMR_0404 [extracellular] -> dihomo-gamma-linolenate [cytosol]
   Genes: FABP2

2374. (No7) (HMR_0404No7)
   4.6296e-05 prot_P07148 [extracellular] + pmet_HMR_0404 [extracellular] -> dihomo-gamma-linolenate [cytosol]
   Genes: FABP1

2375. (No8) (HMR_0404No8)
   4.6296e-05 prot_O15540 [extracellular] + pmet_HMR_0404 [extracellular] -> dihomo-gamma-linolenate [cytosol]
   Genes: FABP7

2376. (No9) (HMR_0404No9)
   4.6296e-05 prot_Q01469 [extracellular] + pmet_HMR_0404 [extracellular] -> dihomo-gamma-linolenate [cytosol]
   Genes: FABP5

2377. (No10) (HMR_0404No10)
   4.6296e-05 prot_Q6P1M0 [extracellular] + pmet_HMR_0404 [extracellular] -> dihomo-gamma-linolenate [cytosol]
   Genes: SLC27A4

2378. (No11) (HMR_0404No11)
   4.6296e-05 prot_P51161 [extracellular] + pmet_HMR_0404 [extracellular] -> dihomo-gamma-linolenate [cytosol]
   Genes: FABP6

2379. (No12) (HMR_0404No12)
   4.6296e-05 prot_P15090 [extracellular] + pmet_HMR_0404 [extracellular] -> dihomo-gamma-linolenate [cytosol]
   Genes: FABP4

2380. (No13) (HMR_0404No13)
   4.6296e-05 prot_A6NFH5 [extracellular] + pmet_HMR_0404 [extracellular] -> dihomo-gamma-linolenate [cytosol]
   Genes: FABP12

2381. (No14) (HMR_0404No14)
   4.6296e-05 prot_Q0Z7S8 [extracellular] + pmet_HMR_0404 [extracellular] -> dihomo-gamma-linolenate [cytosol]
   Genes: FABP9

2382. (arm) (arm_HMR_0364)
   DPA -> pmet_HMR_0364  (extracellular)
   Genes: SLC27A6 or FABP3 or SLC27A1 or CD36 or SLC27A3 or FABP2 or FABP1 or FABP7 or FABP5 or SLC27A4 or FABP6 or FABP4 or FABP12 or FABP9 or ENSG00000263163

2383. (No1) (HMR_0364No1)
   4.6296e-05 prot_Q9Y2P4 [extracellular] + pmet_HMR_0364 [extracellular] -> DPA [cytosol]
   Genes: SLC27A6

2384. HMR 0367 (HMR_0367)
   ATP [cytosol] + DPA [cytosol] + H2O [cytosol] -> ADP [cytosol] + DPA [extracellular] + Pi [cytosol]
   Genes: ABCA1

2385. (No2) (HMR_0364No2)
   4.6296e-05 prot_P05413 [extracellular] + pmet_HMR_0364 [extracellular] -> DPA [cytosol]
   Genes: FABP3

2386. (No3) (HMR_0364No3)
   4.6296e-05 prot_Q6PCB7 [extracellular] + pmet_HMR_0364 [extracellular] -> DPA [cytosol]
   Genes: SLC27A1

2387. (No4) (HMR_0364No4)
   4.6296e-05 prot_P16671 [extracellular] + pmet_HMR_0364 [extracellular] -> DPA [cytosol]
   Genes: CD36

2388. (No5) (HMR_0364No5)
   4.6296e-05 prot_Q5K4L6 [extracellular] + pmet_HMR_0364 [extracellular] -> DPA [cytosol]
   Genes: SLC27A3

2389. (No6) (HMR_0364No6)
   4.6296e-05 prot_P12104 [extracellular] + pmet_HMR_0364 [extracellular] -> DPA [cytosol]
   Genes: FABP2

2390. (No7) (HMR_0364No7)
   4.6296e-05 prot_P07148 [extracellular] + pmet_HMR_0364 [extracellular] -> DPA [cytosol]
   Genes: FABP1

2391. (No8) (HMR_0364No8)
   4.6296e-05 prot_O15540 [extracellular] + pmet_HMR_0364 [extracellular] -> DPA [cytosol]
   Genes: FABP7

2392. (No9) (HMR_0364No9)
   4.6296e-05 prot_Q01469 [extracellular] + pmet_HMR_0364 [extracellular] -> DPA [cytosol]
   Genes: FABP5

2393. (No10) (HMR_0364No10)
   4.6296e-05 prot_Q6P1M0 [extracellular] + pmet_HMR_0364 [extracellular] -> DPA [cytosol]
   Genes: SLC27A4

2394. (No11) (HMR_0364No11)
   4.6296e-05 prot_P51161 [extracellular] + pmet_HMR_0364 [extracellular] -> DPA [cytosol]
   Genes: FABP6

2395. (No12) (HMR_0364No12)
   4.6296e-05 prot_P15090 [extracellular] + pmet_HMR_0364 [extracellular] -> DPA [cytosol]
   Genes: FABP4

2396. (No13) (HMR_0364No13)
   4.6296e-05 prot_A6NFH5 [extracellular] + pmet_HMR_0364 [extracellular] -> DPA [cytosol]
   Genes: FABP12

2397. (No14) (HMR_0364No14)
   4.6296e-05 prot_Q0Z7S8 [extracellular] + pmet_HMR_0364 [extracellular] -> DPA [cytosol]
   Genes: FABP9

2398. (arm) (arm_HMR_0282)
   eicosanoate -> pmet_HMR_0282  (extracellular)
   Genes: SLC27A6 or FABP3 or SLC27A1 or CD36 or SLC27A3 or FABP2 or FABP1 or FABP7 or FABP5 or SLC27A4 or FABP6 or FABP4 or FABP12 or FABP9 or ENSG00000263163

2399. (No1) (HMR_0282No1)
   4.6296e-05 prot_Q9Y2P4 [extracellular] + pmet_HMR_0282 [extracellular] -> eicosanoate [cytosol]
   Genes: SLC27A6

2400. HMR 0287 (HMR_0287)
   ATP [cytosol] + eicosanoate [cytosol] + H2O [cytosol] -> ADP [cytosol] + eicosanoate [extracellular] + Pi [cytosol]
   Genes: ABCA1

2401. (arm) (arm_HMR_8942)
   eicosanoate + Na+ -> pmet_HMR_8942  (extracellular)
   Genes: SLC27A6 or SLC27A1 or SLC27A3 or SLC27A4 or ENSG00000263163

2402. (No1) (HMR_8942No1)
   4.6296e-05 prot_Q9Y2P4 [extracellular] + pmet_HMR_8942 [extracellular] -> eicosanoate [cytosol] + Na+ [cytosol]
   Genes: SLC27A6

2403. (No2) (HMR_8942No2)
   4.6296e-05 prot_Q6PCB7 [extracellular] + pmet_HMR_8942 [extracellular] -> eicosanoate [cytosol] + Na+ [cytosol]
   Genes: SLC27A1

2404. (No3) (HMR_8942No3)
   4.6296e-05 prot_Q5K4L6 [extracellular] + pmet_HMR_8942 [extracellular] -> eicosanoate [cytosol] + Na+ [cytosol]
   Genes: SLC27A3

2405. (No4) (HMR_8942No4)
   4.6296e-05 prot_Q6P1M0 [extracellular] + pmet_HMR_8942 [extracellular] -> eicosanoate [cytosol] + Na+ [cytosol]
   Genes: SLC27A4

2406. (No2) (HMR_0282No2)
   4.6296e-05 prot_P05413 [extracellular] + pmet_HMR_0282 [extracellular] -> eicosanoate [cytosol]
   Genes: FABP3

2407. (No3) (HMR_0282No3)
   4.6296e-05 prot_Q6PCB7 [extracellular] + pmet_HMR_0282 [extracellular] -> eicosanoate [cytosol]
   Genes: SLC27A1

2408. (No4) (HMR_0282No4)
   4.6296e-05 prot_P16671 [extracellular] + pmet_HMR_0282 [extracellular] -> eicosanoate [cytosol]
   Genes: CD36

2409. (No5) (HMR_0282No5)
   4.6296e-05 prot_Q5K4L6 [extracellular] + pmet_HMR_0282 [extracellular] -> eicosanoate [cytosol]
   Genes: SLC27A3